Cardiolipin Biosynthesis CL(a-13:0/18:0/21:0/24:0) (SMP0696906)

Organism: Rattus norvegicus
Category: Metabolite Pathway / Metabolic
Propagated by homology from SMP0239633

Summary:
Cardiolipin (CL) is an important component of the inner mitochondrial membrane where it constitutes about 20% of the total lipid composition. It is essential for the optimal function of numerous enzymes that are involved in mitochondrial energy metabolism (Wikipedia). Cardiolipin biosynthesis occurs mainly in the mitochondria, but there also exists an alternative synthesis route for CDP-diacylglycerol that takes place in the endoplasmic reticulum. This second route may supplement this pathway. All membrane-localized enzymes are coloured dark green in the image. First, dihydroxyacetone phosphate (or glycerone phosphate) from glycolysis is used by the cytosolic enzyme glycerol-3-phosphate dehydrogenase [NAD(+)] to synthesize sn-glycerol 3-phosphate. Second, the mitochondrial outer membrane enzyme glycerol-3-phosphate acyltransferase esterifies an acyl-group to the sn-1 position of sn-glycerol 3-phosphate to form 1-acyl-sn-glycerol 3-phosphate (lysophosphatidic acid or LPA). Third, the enzyme 1-acyl-sn-glycerol-3-phosphate acyltransferase converts LPA into phosphatidic acid (PA or 1,2-diacyl-sn-glycerol 3-phosphate) by esterifying an acyl-group to the sn-2 position of the glycerol backbone. PA is then transferred to the inner mitochondrial membrane to continue cardiolipin synthesis. Fourth, magnesium-dependent phosphatidate cytidylyltransferase catalyzes the conversion of PA into CDP-diacylglycerol. Fifth, CDP-diacylglycerol--glycerol-3-phosphate 3-phosphatidyltransferase synthesizes phosphatidylglycerophosphate (PGP). Sixth, phosphatidylglycerophosphatase and protein-tyrosine phosphatase dephosphorylates PGP to form phosphatidylglycerol (PG). Last, cardiolipin synthase catalyzes the synthesis of cardiolipin by transferring a phosphatidyl group from a second CDP-diacylglycerol to PG. It requires a divalent metal cation cofactor.

References:
PMID 15057822, PMID 22673903, PMID 15489334, PMID 15632090